S1SBMLmodel (csiharath/Mitocore_Calpainopathy): Glycolysis
Organism: Homo sapiens
3 reactions and 6 genes.

1. HEX1 ATP + alpha-D-Glucose --> ADP + alpha-D-Glucose 6-phosphate, EC 2.7.1.1, 2.7.1.2
   ATP + D-Glucose → H + ADP + D-Glucose 6-phosphate  (cytosol)
   Genes: HK1 or HK2 or HK3 or GCK

2. PFK ATP + beta-D-Fructose 6-phosphate --> ADP + beta-D-Fructose 1,6-bisphosphate, EC 2.7.1.11
   ATP + D-Fructose 6-phosphate → H + ADP + D-Fructose 1,6-bisphosphate  (cytosol)
   Genes: PFKM

3. r0122  GDP + Phosphoenolpyruvate --> GTP + Pyruvate, EC 2.7.1.40
   H + Phosphoenolpyruvate + GDP → Pyruvate + GTP  (cytosol)
   Genes: PKM